Pathway: Monobactam biosynthesis - Escherichia coli O104:H4 2009EL-2050 (EAEC)
KEGG pathway esm00261
Organism: Escherichia coli O104:H4 2009EL-2050 (EAEC) (Prokaryotes > Bacteria > Enterobacteria > Escherichia)
Genes are placed on KEGG's reference pathway by orthology. The organism may not use every step.
Class: Metabolism > Biosynthesis of other secondary metabolites

Reactions
* L-Aspartate => 4-Phospho-L-aspartate. ATP + L-Aspartate <=> ADP + 4-Phospho-L-aspartate (R00480, EC 2.7.2.4). Catalysed by aspartate kinase: O3M_23665; bifunctional aspartokinase / homoserine dehydrogenase 1: thrA (O3M_21430); bifunctional aspartokinase / homoserine dehydrogenase 2: metL (O3M_24055).
* Sulfate => Adenylyl sulfate. ATP + Sulfate <=> Diphosphate + Adenylyl sulfate (R00529, EC 2.7.7.4). Catalysed by sulfate adenylyltransferase subunit 1: cysN (O3M_05820); sulfate adenylyltransferase subunit 2: O3M_05815.
* Pyruvate + L-Aspartate 4-semialdehyde => (2S,4S)-4-Hydroxy-2,3,4,5-tetrahydrodipicolinate. L-Aspartate 4-semialdehyde + Pyruvate <=> (2S,4S)-4-Hydroxy-2,3,4,5-tetrahydrodipicolinate + H2O (R10147, EC 4.3.3.7). Catalysed by 4-hydroxy-tetrahydrodipicolinate synthase: O3M_07085.
* (2S,4S)-4-Hydroxy-2,3,4,5-tetrahydrodipicolinate => 2,3,4,5-Tetrahydrodipicolinate. 2,3,4,5-Tetrahydrodipicolinate + NAD+ + H2O <=> (2S,4S)-4-Hydroxy-2,3,4,5-tetrahydrodipicolinate + NADH + H+ (R04198, EC 1.17.1.8). Catalysed by 4-hydroxy-tetrahydrodipicolinate reductase: O3M_21295.
* (2S,4S)-4-Hydroxy-2,3,4,5-tetrahydrodipicolinate => 2,3,4,5-Tetrahydrodipicolinate. 2,3,4,5-Tetrahydrodipicolinate + NADP+ + H2O <=> (2S,4S)-4-Hydroxy-2,3,4,5-tetrahydrodipicolinate + NADPH + H+ (R04199, EC 1.17.1.8). Catalysed by 4-hydroxy-tetrahydrodipicolinate reductase: O3M_21295.

Other genes on the map
* O3M_01930: aspartate-semialdehyde dehydrogenase [K00133; EC 1.2.1.11]
